One subsystem of 2702.166 (emmamglass/Gardnerella_Pangenome), a genome-scale metabolic model of Gardnerella vaginalis: 6 reactions and 6 genes.
The model file names no subsystems; reactions are grouped by the subsystem or pathway that their identifiers have in BiGG, VMH, KEGG or MetaCyc, so a group may be only a fragment of its pathway.
Gene identifiers with a prefix, such as gvg:HMPREF0421_20694, appear to be sequence matches in KEGG and can belong to other species.

1. L-fucose:NAD+ 1-oxidoreductase, EC 1.1.1.122
   L-Fucose + NAD <-> L-Fucono-1,5-lactone + NADH + H+  (cytosol)
   Genes: gvg:HMPREF0421_20694

2. D-Mannose 6-phosphate 1,6-phosphomutase, EC 5.4.2.8
   D-Mannose1-phosphate <-> D-mannose-6-phosphate  (cytosol)
   Genes: actz:CWT12_07370

3. D-Fructose 1-phosphate D-glyceraldehyde-3-phosphate-lyase, EC 4.1.2.13
   D-fructose-1-phosphate <-> D-Glyceraldehyde + Glycerone-phosphate  (cytosol)
   Genes: gvg:HMPREF0421_20056

4. L-Fuculose-1-Phosphate Lactaldehyde-Lyase, EC 4.1.2.17
   L-Fuculose1-phosphate <-> L-Lactaldehyde + Glycerone-phosphate  (cytosol)
   Genes: rpne:NCTC8284_00979

5. L-Fuconate hydro-lyase, EC 4.2.1.68
   L-Fuconate -> 2-Dehydro-3-deoxy-L-fuconate + H2O  (cytosol)
   Genes: gvg:HMPREF0421_20695

6. ATP:D-fructose 6-phosphotransferase, EC 2.7.1.1, 2.7.1.4
   ATP + D-Fructose <-> ADP + H+ + 6-O-phosphonato-beta-D-fructofuranose  (cytosol)
   Genes: gvh:HMPREF9231_0350

Subsystem: Fructose and mannose metabolism